A KEGG organism pathway
Organism: Lacticaseibacillus paracasei BD-II (Prokaryotes > Bacteria > Bacilli > Lacticaseibacillus)
Genes are placed on KEGG's reference pathway by orthology. The organism may not use every step.

Reaction sequence 1:
1) L-Glutamate => gamma-L-Glutamyl-L-cysteine. ATP + L-Glutamate + L-Cysteine <=> ADP + Orthophosphate + gamma-L-Glutamyl-L-cysteine (R00894, EC 6.3.2.2). Catalysed by glutamate---cysteine ligase: gshAB (LCBD_1394).
2) gamma-L-Glutamyl-L-cysteine => Glutathione. ATP + gamma-L-Glutamyl-L-cysteine + Glycine <=> ADP + Orthophosphate + Glutathione (R00497, EC 6.3.2.3). Catalysed by glutamate---cysteine ligase / glutathione synthase: gshAB.

Further reactions:
NADPH + Glutathione disulfide => NADP+ + Glutathione. 2 Glutathione + NADP+ <=> Glutathione disulfide + NADPH + H+ (R00115, EC 1.8.1.7). Catalysed by glutathione reductase (NADPH): gr (LCBD_2353), LCBD_2810.
Glutathione => Glutathione disulfide. Hydrogen peroxide + 2 Glutathione <=> Glutathione disulfide + 2 H2O (R00274, EC 1.11.1.9). Catalysed by glutathione peroxidase: LCBD_0988.
Cys-Gly => Glycine + L-Cysteine. Cys-Gly + H2O <=> L-Cysteine + Glycine (R00899, EC 3.4.11.2). Catalysed by aminopeptidase N: LCBD_0532.
RX + Glutathione => R-S-Glutathione. RX + Glutathione <=> Halide + R-S-Glutathione (R03522, EC 2.5.1.18). Catalysed by glutathione S-transferase: LCBD_1415.
R-S-Cysteinylglycine => S-Substituted L-cysteine + Glycine. R-S-Cysteinylglycine + H2O <=> S-Substituted L-cysteine + Glycine (R04951, EC 3.4.11.2). Catalysed by aminopeptidase N: LCBD_0532.
NADP+ => NADPH. 6-Phospho-D-gluconate + NADP+ <=> D-Ribulose 5-phosphate + CO2 + NADPH + H+ (R01528, EC 1.1.1.44). Catalysed by 6-phosphogluconate dehydrogenase: LCBD_0227, gnd (LCBD_1876).
NADP+ => NADPH. beta-D-Glucose 6-phosphate + NADP+ <=> D-Glucono-1,5-lactone 6-phosphate + NADPH + H+ (R02736, EC 1.1.1.363, 1.1.1.49). Catalysed by glucose-6-phosphate 1-dehydrogenase: LCBD_0853.
L-Ornithine => Putrescine. L-Ornithine <=> Putrescine + CO2 (R00670, EC 4.1.1.17). Catalysed by ornithine decarboxylase: LCBD_1855.

Name of this pathway: Glutathione metabolism - Lacticaseibacillus paracasei BD-II
KEGG pathway lcs00480
Class: Metabolism > Metabolism of other amino acids
